Xenobiotics metabolism in Bacillus cereus VD021
Subsystem of AGORA2 Bacillus cereus VD021, a genome-scale metabolic model of Bacillus cereus VD021, version 2.01. It holds 41 reactions and 51 genes.

1. alcophosphamide:NAD+ oxidoreductase (APOR)
   Aldophosphamide + proton + Nicotinamide adenine dinucleotide - reduced <=> Alcophosphamide + Nicotinamide adenine dinucleotide  (cytosol)
   Genes: WP_016101887.1 or WP_016101759.1 or IIC_RS15350 or WP_002141613.1 or IIC_RS00475 or WP_012260483.1 or IIC_RS17365

2. benzene-1,4-dicarboxylate, NADH:oxygen oxidoreductase (BDCOR)
   1,4-Benzenedicarboxylic acid + proton + Nicotinamide adenine dinucleotide - reduced + O2 => (3S,4R)-3,4-Dihydroxycyclohexa-1,5-diene-1,4-dicarboxylate + Nicotinamide adenine dinucleotide  (cytosol)
   Genes: WP_016101482.1

3. 2-carboxybenzaldehyde dehydrogenase (CBZALDDH)
   Water + Nicotinamide adenine dinucleotide + o-Formylbenzoic acid <=> 2 proton + Nicotinamide adenine dinucleotide - reduced + Phthalate  (cytosol)
   Genes: WP_002141744.1 or IIC_RS16630 or WP_002014577.1 or IIC_RS03550

4. Cyclohexylamine:oxygen oxidoreductase (deaminating) (CHAOR)
   Cyclohexylamine + Water + O2 => Cyclohexanone + Hydrogen peroxide + Ammonium  (cytosol)
   Genes: IIC_RS00180 or WP_016100585.1

5. cyclohexane-1,2-dione acylhydrolase (decyclizing) (CHDAH)
   6-Oxohexanoate + proton <=> Cyclohexan-1,2-dione + Water  (cytosol)
   Genes: IIC_RS30135 or WP_002140160.1

6. Acetyl-CoA:chloramphenicol O3-acetyltransferase (CHLAT)
   Acetyl-CoA + Chloramphenicol <=> Chloramphenicol 3-acetate + Coenzyme A  (cytosol)
   Genes: IIC_RS25530 or WP_002143455.1

7. cis-3-Chloro-2-propene-1-ol:NAD+ oxidoreductase (CLPOR)
   cis-3-Chloro-2-propene-1-ol + Nicotinamide adenine dinucleotide <=> cis-3-Chloroallyl aldehyde + proton + Nicotinamide adenine dinucleotide - reduced  (cytosol)
   Genes: IIC_RS17365 or WP_012260483.1 or IIC_RS00475 or WP_002141613.1 or IIC_RS15350 or WP_016101759.1 or WP_016101887.1

8. Cyromazine hydrolase (CMZNH)
   Cyclopropylmelamine + Water + proton <=> N-Cyclopropylammeline + Ammonium  (cytosol)
   Genes: IIC_RS00675

9. N-Cyclopropylammeline Hydrolase (CPAMLNH)
   N-Cyclopropylammeline + Water + proton <=> N-Cyclopropylammelide + Ammonium  (cytosol)
   Genes: IIC_RS00675

10. N-Cyclopropylammelide Hydrolase (CPALDH)
   N-Cyclopropylammelide + Water + proton <=> Cyanuric acid + Cyclopropylamine  (cytosol)
   Genes: IIC_RS00675

11. Cephalosporin-C acetylhdrolase (CSPRNAH)
   Cephalosporin C + Water <=> Acetate + Deacetylcephalosporin C + proton  (cytosol)
   Genes: WP_002033204.1

12. Malonyl-CoA:3,4-dichloroaniline N-malonyltransferase (DCAMT)
   3,4-Dichloroaniline + Malonyl-CoA <=> N-(3,4-Dichlorophenyl)-malonamate + Coenzyme A  (cytosol)
   Genes: IIC_RS04955

13. Dichloromethane chloride-lyase (chloride-hydrolysing) (DCMTHCL)
   Dichloromethane + Water <=> 2 Hydrochloric Acid + formaldehyde  (cytosol)
   Genes: IIC_RS11550

14. formaldehyde:NAD+ oxidoreductase (mycothiol-formylating) (FALDOR)
   formaldehyde + Mycothiol + Nicotinamide adenine dinucleotide <=> proton + Nicotinamide adenine dinucleotide - reduced + S-Formylmycothiol  (cytosol)
   Genes: WP_002141744.1 or IIC_RS16630 or WP_002014577.1 or IIC_RS03550

15. 5,6-dihydro-5-fluorouracil amidohydrolase (DHFUAH)
   5,6-Dihydro-5-fluorouracil + Water <=> alpha-Fluoro-beta-ureidopropionic acid + proton  (cytosol)
   Genes: IIC_RS28385 or IIC_RS05885 or IIC_RS17500 or IIC_RS05335 or IIC_RS05205 or IIC_RS15685

16. Diisopropyl-fluorophosphate fluorohydrolase (DIPFPFH)
   Water + Isoflurophate <=> Diisopropyl phosphate + 2 proton + Hydrogen fluoride  (cytosol)
   Genes: WP_016102542.1

17. 5-deoxy-5-fluorocytidine aminohydrolase (DOFCAH)
   5-Deoxy-5-fluorocytidine + Water + proton <=> 5-Deoxy-5-fluorouridine + Ammonium  (cytosol)
   Genes: IIC_RS01375

18. S-adenosyl-L-methionine:erythromycin-D 3-O-methyltransferase (EMCNDMT)
   S-Adenosyl-L-homocysteine + Erythromycin B + proton <=> S-Adenosyl-L-methionine + Erythromycin D  (cytosol)
   Genes: IIC_RS11500 or WP_002186420.1

19. S-adenosyl-L-methionine:erythromycin-C 3-O-methyltransferase (EMCNMT)
   S-Adenosyl-L-homocysteine + Erythromycin A + proton <=> S-Adenosyl-L-methionine + Erythromycin C  (cytosol)
   Genes: IIC_RS11500 or WP_002186420.1

20. ATP:5-fluorodeoxyuridine 5-phosphotransferase (FDOUPT)
   5-Fluorodeoxyuridine + ATP <=> 5-Fluorodeoxyuridine monophosphate + ADP  (cytosol)
   Genes: WP_002030679.1

21. 5-fluorouridine monophosphate:diphosphate phospho-alpha-D-ribosyl-transferase (FUMNPRT)
   5-Fluorouracil + proton + 5-Phospho-alpha-D-ribose 1-diphosphate <=> 5-Fluorouridine monophosphate + Diphosphate  (cytosol)
   Genes: WP_002124870.1 or IIC_RS28785

22. ATP:guanidinoethyyl-methyl-phosphate phosphotransferase (GEMPPT)
   ATP + Guanidinoethyl methyl phosphate <=> ADP + proton + N-Phosphoguanidinoethyl methyl phosphate  (cytosol)
   Genes: IIC_RS02315

23. 2-hydroxybiphenyl-2-sulfinate sulfohydrolase (HBPSSH)
   Water + 2-(2-Hydroxyphenyl)benzenesulfinate <=> 2-Hydroxybiphenyl + proton + Sulfite  (cytosol)
   Genes: WP_016100685.1 or IIC_RS02210

24. Trichloroethanol:NAD+ Oxidoreductase (HMR_7038), EC 1.1.1.1
   Chloral Hydrate + proton + Nicotinamide adenine dinucleotide - reduced => Trichloroethanol + Water + Nicotinamide adenine dinucleotide  (cytosol)
   Genes: WP_002141613.1 or IIC_RS17365 or WP_012260483.1 or IIC_RS00475 or WP_016101759.1 or IIC_RS15350 or WP_016101887.1

25. 4-Hydroxymethylsalicylaldehyde: NAD+ Oxidoreductase (HMSALDOR)
   2-Hydroxy-4-hydroxymethyl-benzaldehyde + Water + Nicotinamide adenine dinucleotide <=> 4-Hydroxymethylsalicylate + 2 proton + Nicotinamide adenine dinucleotide - reduced  (cytosol)
   Genes: IIC_RS03550 or WP_002014577.1 or IIC_RS16630 or WP_002141744.1

26. 1-Hydroxy-2-naphthaldehyde: NAD+ Oxidoreductase (HNALDOR)
   1-Hydroxy-2-naphthaldehyde + Water + Nicotinamide adenine dinucleotide <=> 1-Hydroxy-2-naphthoate + 2 proton + Nicotinamide adenine dinucleotide - reduced  (cytosol)
   Genes: IIC_RS16630 or WP_002141744.1 or IIC_RS03550 or WP_002014577.1

27. 4-hydroxy-5-phenyltetrahydro-1,3-oxazin-2-one:NAD+ oxidoreductase (HPTHOOR)
   4-Hydroxy-5-phenyltetrahydro-1,3-oxazin-2-one + Nicotinamide adenine dinucleotide <=> 5-Phenyl-1,3-oxazinane-2,4-dione + proton + Nicotinamide adenine dinucleotide - reduced  (cytosol)
   Genes: WP_016101759.1 or IIC_RS15350 or WP_016101887.1 or WP_002141613.1 or WP_012260483.1 or IIC_RS17365 or IIC_RS00475

28. Isopenicillin N epimerase?è (IPNE)
   Isopenicillin N <=> Penicillin N  (cytosol)
   Genes: WP_016101254.1 or WP_016101255.1 or WP_016101723.1

29. ATP:5-methyldeoxycytidine-5-phosphate phosphotransferase (MDOCPPT)
   ATP + Deoxy-5-methylcytidylate <=> 5-Methyldeoxycytidine diphosphate + ADP  (cytosol)
   Genes: WP_002014544.1 or WP_002012233.1

30. 3-Methylsalicylaldehyde: NAD+ Oxidoreductase (MSALDOR)
   Water + 2-Hydroxy-3-methylbenzaldehyde + Nicotinamide adenine dinucleotide <=> 3-Methylsalicylate + 2 proton + Nicotinamide adenine dinucleotide - reduced  (cytosol)
   Genes: IIC_RS03550 or WP_002014577.1 or IIC_RS16630 or WP_002141744.1

31. 1-Naphthaldehyde: NAD+ Oxidoreductase (NPTHALDOR)
   1-Naphthaldehyde + Water + Nicotinamide adenine dinucleotide <=> alpha-Naphthoic acid + 2 proton + Nicotinamide adenine dinucleotide - reduced  (cytosol)
   Genes: IIC_RS03550 or WP_002014577.1 or IIC_RS16630 or WP_002141744.1

32. 2-Naphthaldehyde: NAD+ Oxidoreductase (NPTHLTOR)
   2-Naphthaldehyde + Water + Nicotinamide adenine dinucleotide <=> beta-Naphthoic acid + 2 proton + Nicotinamide adenine dinucleotide - reduced  (cytosol)
   Genes: IIC_RS03550 or WP_002014577.1 or IIC_RS16630 or WP_002141744.1

33. Penicillin hydrolase (PCNH)
   Water + Penicillin <=> proton + Penicilloic acid  (cytosol)
   Genes: IIC_RS15685 or IIC_RS05205 or IIC_RS05335 or IIC_RS17500 or IIC_RS05885 or IIC_RS28385

34. Penicillin G Hydrolase (PNCLNH)
   Water + Penicillin G => Benzylpenicilloic acid + proton  (cytosol)
   Genes: IIC_RS17500 or IIC_RS05885 or IIC_RS28385 or IIC_RS15685 or IIC_RS05205 or IIC_RS05335

35. Paraoxon Hydrolase (POXNH)
   Water + Paraoxon <=> 4-nitrophenolate + Diethylphosphoric acid + proton  (cytosol)
   Genes: WP_016101505.1 or IIC_RS10955

36. Parathion Hydrolase (PTHNH)
   Water + Parathion <=> 4-nitrophenolate + Diethylthiophosphoric acid + proton  (cytosol)
   Genes: WP_016101505.1 or IIC_RS10955

37. 2-phenyl-1,3-propanediol monocarbamate:NAD+ oxidoreductase (PPDMCOR)
   2-Phenyl-1,3-propanediol monocarbamate + Nicotinamide adenine dinucleotide <=> 3-Carbamoyl-2-phenylpropionaldehyde + proton + Nicotinamide adenine dinucleotide - reduced  (cytosol)
   Genes: IIC_RS15350 or WP_016101759.1 or WP_016101887.1 or IIC_RS00475 or WP_012260483.1 or IIC_RS17365 or WP_002141613.1

38. ATP:streptomycin 6-phosphotransferase (SMCNPT)
   ATP + Streptomycin <=> ADP + Streptomycin 6-phosphate  (cytosol)
   Genes: IIC_RS21475 or IIC_RS21470

39. trans-3-Chloro-2-propene-1-ol:NAD+ oxidoreductase (TCLPOR)
   Nicotinamide adenine dinucleotide + trans-3-Chloro-2-propene-1-ol <=> proton + Nicotinamide adenine dinucleotide - reduced + trans-3-Chloroallyl aldehyde  (cytosol)
   Genes: IIC_RS17365 or WP_012260483.1 or IIC_RS00475 or WP_002141613.1 or WP_016101887.1 or IIC_RS15350 or WP_016101759.1

40. 6-thioinosine 5-monophosphate:NAD+ oxidoreductase (TIMNPOR)
   6-Thioinosine 5-monophosphate + Water + Nicotinamide adenine dinucleotide <=> 6-Thioxanthine 5-monophosphate + proton + Nicotinamide adenine dinucleotide - reduced  (cytosol)
   Genes: WP_002107266.1

41. ATP:viomycin O-phosphotransferase (VMCNPT)
   ATP + Viomycin <=> ADP + proton + O-Phosphoviomycin  (cytosol)
   Genes: IIC_RS00795 or WP_002010051.1 or WP_002190697.1